One subsystem of recon3d_qflux (kemplab/FBA-pipeline), a genome-scale metabolic model of Homo sapiens: 77 reactions and 77 genes.

1. Acetyl Coenzyme A C-Acetyltransferase, Mitochondrial, EC 2.3.1.9
   2 Acetyl Coenzyme A → CoA + Acetoacetyl Coenzyme A  (mitochondrion)
   Genes: (ACAT1) or (HADHA) and (HADHB)

2. 3-Hydroxyacyl Coenzyme A Dehydrogenase (Acetoacetyl Coenzyme A), Mitochondrial, EC 1.1.1.35
   H+ + NADH + Acetoacetyl Coenzyme A ⇌ NAD+ + (S)-3-Hydroxybutanoyl Coenzyme A  (mitochondrion)
   Genes: (HSD17B10) or (HADH) or (HADHA) and (HADHB)
   Note: Same as EC 1.1.1.157 SAB mito. some physiological

3. 3-Hydroxyacyl Coenzyme A Dehydratase (3-Hydroxybutanoyl Coenzyme A), Mitochondrial, EC 4.2.1.17
   (S)-3-Hydroxybutanoyl Coenzyme A ⇌ H2O + Crotonoyl Coenzyme A  (mitochondrion)
   Genes: (ECHS1) or (AUH) or (HADHA) and (HADHB)

4. Aldehyde Dehydrogenase (Indole-3-Acetaldehyde, NAD), Mitochondrial, EC 1.5.1.12
   H2O + NAD+ + Indol-3-Ylacetaldehyde → 2 H+ + NADH + Indole-3-Acetate  (mitochondrion)
   Genes: (ALDH2) or (ALDH1B1) or (ALDH4A1)
   Note: NCD. Presence of cytoplasmic and mitochondrial isozymes of human aldehyde dehydrogenase (E.C. 1.2.1.3). Genetic ref. 8621661 for Delta-1-pyrroline-5-carboxylate dehydrogenase

5. Glutaryl Coenzyme A Dehydrogenase, Mitochondrial, EC 1.3.99.7
   H+ + Glutaryl Coenzyme A + FAD → CO2 + Crotonoyl Coenzyme A + FADH2  (mitochondrion)
   Genes: GCDH
   Note: SAB use of FAD is not certain

6. 3-Hydroxyacyl Coenzyme A Dehydrogenase (Acetoacetyl Coenzyme A), Peroxisomal, EC 1.1.1.35
   H+ + NADH + Acetoacetyl Coenzyme A ⇌ NAD+ + (S)-3-Hydroxybutanoyl Coenzyme A  (peroxisome)
   Genes: (EHHADH) or (HSD17B4)
   Note: Same as EC 1.1.1.157 SAB x

7. 3-Hydroxyacyl Coenzyme A Dehydratase (3-Hydroxybutanoyl Coenzyme A) (Perioxisome), EC 4.2.1.17
   (S)-3-Hydroxybutanoyl Coenzyme A ⇌ H2O + Crotonoyl Coenzyme A  (peroxisome)
   Genes: (ECH1) or (EHHADH)

8. Glutaryl Coenzyme A: (Acceptor) 2, 3-Oxidoreductase (Decarboxylating), EC 1.3.99.7
   H+ + Glutaryl Coenzyme A + Ubiquinone-10 → CO2 + Crotonoyl Coenzyme A + Ubiquinol-10  (mitochondrion)
   Genes: GCDH

9. Kynurenine-Oxoglutarate Transaminase, EC 2.6.1.7
   2-Oxoglutarate + L-Kynurenine ⇌ H2O + L-Glutamate + Kynurenic Acid  (mitochondrion)
   Genes: (AADAT) or (KYAT3)
   Note: IT - fixed proton

10. Kynurenine-Oxoglutarate Transaminase, EC 2.6.1.7
   2-Oxoglutarate + 3-Hydroxy-L-Kynurenine ⇌ H2O + L-Glutamate + Xanthurenic Acid  (mitochondrion)
   Genes: AADAT
   Note: IT - fixed proton

11. Alcohol Dehydrogenase, EC 1.1.1.1
   NADP+ + 5-Hydroxytryptophol ⇌ H+ + NADPH + (5-Hydroxyindol-3-Yl)Acetaldehyde  (cytosol)

12. 5-Hydroxyindoleacetaldehyde:Oxygen Oxidoreductase, EC 1.2.3.1
   H2O + Oxygen + (5-Hydroxyindol-3-Yl)Acetaldehyde → Hydrogen Peroxide + H+ + 5-Hydroxyindoleacetate  (cytosol)
   Genes: AOX1
   Note: SAB questionable--balanced, but h2o2 production is based on an obscure comment in entrez

13. S-Adenosyl-L-Methionine:N-Acetylserotonin O-Methyltransferase, EC 2.1.1.4
   S-Adenosyl-L-Methionine + 5-Hydroxyindoleacetate → H+ + S-Adenosyl-L-Homocysteine + 5-Methoxyindoleacetate  (cytosol)
   Genes: ASMT
   Note: SAB. Genetic and Biochemical

14. S-Adenosyl-L-Methionine:Amine N-Methyltransferase, EC 2.1.1.49
   S-Adenosyl-L-Methionine + N-Methylserotonin ⇌ 2 H+ + S-Adenosyl-L-Homocysteine + Bufotenine  (cytosol)
   Genes: INMT

15. 5-Hydroxyindoleacetaldehyde:NAD+ Oxidoreductase, EC 1.2.1.3
   H2O + NAD+ + (5-Hydroxyindol-3-Yl)Acetaldehyde ⇌ 2 H+ + NADH + 5-Hydroxyindoleacetate  (cytosol)
   Genes: (ALDH2) or (ALDH1B1) or (ALDH9A1) or (ALDH3A2) or (ALDH7A1)

16. Alcohol Dehydrogenase, EC 1.1.1.1
   NADP+ + 5-Hydroxytryptophol ⇌ H+ + NADPH + (5-Hydroxyindol-3-Yl)Acetaldehyde  (mitochondrion)
   Genes: ADHFE1

17. 5-Hydroxyindoleacetaldehyde:NAD+ Oxidoreductase, Mitochondrial, EC 1.5.1.12
   H2O + NAD+ + (5-Hydroxyindol-3-Yl)Acetaldehyde → 2 H+ + NADH + 5-Hydroxyindoleacetate  (mitochondrion)
   Genes: (ALDH2) or (ALDH1B1) or (ALDH4A1)

18. Glutathione Transferase, EC 2.5.1.18
   Reduced Glutathione + 3-Hydroxykynurenine-O-Beta-D-Glucoside ⇌ H2O + Glutathionyl-3-Hydroxykynurenine Glucoside  (mitochondrion)
   Genes: (GSTZ1) or (GSTK1) or (MGST1)

19. RE2477
   S-Adenosyl-L-Methionine + Beta-Carboline → H+ + S-Adenosyl-L-Homocysteine + Harman  (cytosol)

20. Catechol O-Methyltransferase, EC 2.1.1.6
   S-Adenosyl-L-Methionine + 5-Hydroxytryptophol → H+ + S-Adenosyl-L-Homocysteine + 5-Methoxytryptophol  (cytosol)

21. Acetyl Coenzyme A C-Acetyltransferase, EC 2.3.1.9
   2 Acetyl Coenzyme A ⇌ CoA + Acetoacetyl Coenzyme A  (cytosol)
   Genes: ACAT2
   Note: JLR- reversible form of ACACT1

22. HMR_4549, EC 2.8.2.-
   H+ + 6-Hydroxymelatonin-Sulfate ⇌ Sulfite + 6-Hydroxymelatonin  (cytosol)
   Genes: (UST) or (CHST4) or (CHST5) or (SULT4A1) or (HS6ST3) or (SULT1C4) or (SULT1B1) or (NDST1) or (CHST6) or (CHST7) or (GAL3ST2) or (CHST8) or (NDST4) or (SULT1A3) or (SULT1C2) or (GAL3ST4) or (CHST9) or (NDST2) or (GAL3ST3) or (HS6ST2) or (NDST3) or (HS6ST1) or (CHST2) or (CHST10) or (HS2ST1)

23. RE2426, EC 3.4.21.59
   H2O + Melatonin ⇌ 2 H+ + 6-Hydroxymelatonin  (cytosol)

24. HMR_6709, EC 2.7.1.22
   2 H2O + Beta-Carboline ⇌ L-Tryptophan  (cytosol)

25. L-Tryptophan Decarboxy-Lyase, EC 4.1.1.28
   H+ + L-Tryptophan → CO2 + Tryptamine  (cytosol)
   Genes: DDC

26. Tryptamine:Oxygen Oxidoreductase (Deaminating) (Flavin-Containing), EC 1.4.3.4
   H2O + Oxygen + Tryptamine → Hydrogen Peroxide + Ammonium + Indol-3-Ylacetaldehyde  (cytosol)
   Genes: (AOC1) or (AOC2) or (MAOA) or (MAOB)

27. Aldehyde Dehydrogenase (Indole-3-Acetaldehyde, NAD), EC 1.1.1.1
   H2O + NAD+ + Indol-3-Ylacetaldehyde → 2 H+ + NADH + Indole-3-Acetate  (cytosol)
   Genes: (ALDH1A1) or (ALDH9A1) or (ALDH3A2) or (ALDH7A1) or (ALDH1A2)
   Note: NCD. The formation rate of IAA from IAL was used to measure ALDH activity (9884322). Another ref. 2437936 for human blood aldehyde dehydrogenase

28. Catechol O-Methyltransferase, EC 2.1.1.6
   S-Adenosyl-L-Methionine + Indole-3-Acetate → S-Adenosyl-L-Homocysteine + Methyl Indole-3-Acetate  (cytosol)

29. RE2128, EC 3.3.2.9
   Formaldehyde + Tryptamine ⇌ H2O + 1,2,3,4-Tetrahydro-Beta-Carboline  (cytosol)

30. S-Adenosyl-L-Methionine:Amine N-Methyltransferase, EC 2.1.1.49
   S-Adenosyl-L-Methionine + Tryptamine → H+ + S-Adenosyl-L-Homocysteine + N-Methyltryptamine  (cytosol)
   Genes: INMT

31. L-Tryptophan, Tetrahydrobiopterin:Oxygen Oxidoreductase (5-Hydroxylating), EC 1.14.16.4
   Oxygen + 5,6,7,8-Tetrahydrobiopterin + L-Tryptophan → 5-Hydroxy-L-Tryptophan + 4A-Hydroxytetrahydrobiopterin  (cytosol)
   Genes: (TPH2) or (TPH1)
   Note: SAB unlumped version of TRPHYDRO1

32. 5-Hydroxy-L-Tryptophan Decarboxy-Lyase, EC 4.1.1.28
   H+ + 5-Hydroxy-L-Tryptophan → CO2 + Serotonin  (cytosol)
   Genes: DDC

33. 5-Hydroxytryptamine:Oxygen Oxidoreductase (Deaminating) (Flavin-Containing), EC 1.4.3.4
   H2O + Oxygen + Serotonin → Hydrogen Peroxide + Ammonium + (5-Hydroxyindol-3-Yl)Acetaldehyde  (cytosol)
   Genes: (MAOA) or (MAOB)

34. 5-Hydroxytryptamine:Oxygen 2, 3-Dioxygenase (Indole-Decyclizing), EC 1.13.11.42
   Oxygen + Serotonin → Formyl-5-Hydroxykynurenamine  (cytosol)
   Genes: IDO1

35. Acetyl Coenzyme A:Aralkylamine N-Acetyltransferase, EC 2.3.1.87
   Serotonin + Acetyl Coenzyme A → H+ + CoA + N-Acetylserotonin  (cytosol)
   Genes: AANAT

36. S-Adenosyl-L-Homocysteine:N-Acetylserotonin O-Methyltransferase, EC 2.1.1.4
   S-Adenosyl-L-Methionine + N-Acetylserotonin → H+ + S-Adenosyl-L-Homocysteine + Melatonin  (cytosol)
   Genes: ASMT

37. Melatonin:Oxygen 2, 3-Dioxygenase (Indole-Decyclizing), EC 1.13.11.42
   Oxygen + Melatonin → Formyl-N-Acetyl-5-Methoxykynurenamine  (cytosol)
   Genes: IDO1

38. RE2440, EC 2.5.1.18
   Hydrogen Peroxide + 2 Formyl-N-Acetyl-5-Methoxykynurenamine ⇌ H+ + CO2 + Formate + 2 N-Acetyl-5-Methoxykynuramine  (cytosol)

39. N-Formylanthranilate Amidohydrolase, EC 3.5.1.9
   H2O + N-Formylanthranilate ⇌ H+ + Formate + Anthranilate  (cytosol)
   Genes: AFMID

40. Melatonin:NADP Oxidoreductase, EC 1.14.14.1
   Oxygen + H+ + NADPH + Melatonin → H2O + NADP+ + 6-Hydroxymelatonin  (cytosol)
   Genes: (CYP1A1) or (CYP1A2) or (CYP1B1) or (CYP2C19)
   Note: SAB made up name

41. RE2439, EC 2.5.1.18
   4 H+ + 3 Melatonin + 4 Superoxide → 2 H2O + 3 Formyl-N-Acetyl-5-Methoxykynurenamine  (cytosol)

42. RE2601C, EC 3.4.15.1
   H2O + Melatonin ⇌ H+ + Melatonin Radical  (cytosol)

43. RE2746C
   Melatonin Radical → H+ + Cyclic 3-Hydroxymelatonin  (cytosol)

44. S-Adenosyl-L-Methionine:Amine N-Methyltransferase (Srtn), EC 2.1.1.49
   S-Adenosyl-L-Methionine + Serotonin → H+ + S-Adenosyl-L-Homocysteine + N-Methylserotonin  (cytosol)
   Genes: INMT
   Note: SAB seratonin methyltransferase

45. RE2129, EC 3.3.2.9
   Serotonin + Formaldehyde ⇌ H2O + 6-Hydroxy-1,2,3,4-Tetrahydro-Beta-Carboline  (cytosol)

46. 5-Hydroxy-L-Tryptophan:Oxygen 2, 3-Dioxygenase (Indole-Decyclizing), EC 1.13.11.52
   Oxygen + 5-Hydroxy-L-Tryptophan → 5-Hydroxy-N-Formylkynurenine  (cytosol)
   Genes: IDO1
   Note: SAB. The E.C. number 1.13.11.42 has been deleted in 2006. Instead, replaced with E.C. 1.13.11.11 - tryptophan 2,3-dioxygenase. However, E.C. 1.13.11.11 is for the reaction L-tryptophan + O2 = N-formyl-L-kynurenine. For the reaction 5-Hydroxy-L-tryptophan (Cytosol) + O2 (Cytosol) <=> 5-Hydroxy-N-formylkynurenine, E.C. should be 1.13.11.52. Conclusion: Change E.C. to 1.13.11.52 (source: KEGG).

47. Arylformamidase, EC 3.5.1.9
   H2O + 5-Hydroxy-N-Formylkynurenine → H+ + 5-Hydroxykynurenine + Formate  (cytosol)
   Genes: AFMID

48. 5-Hydroxykynurenamine Decarboxy-Lyase, EC 4.1.1.28
   H+ + 5-Hydroxykynurenine → CO2 + 5-Hydroxykynurenamine  (cytosol)
   Genes: DDC

49. 5-Hydroxykynurenamine:Oxygen Oxidoreductase (Deaminating) (Flavin-Containing), EC 1.4.3.4
   Oxygen + 5-Hydroxykynurenamine → Hydrogen Peroxide + Ammonium + 4,6-Dihydroxyquinoline  (cytosol)
   Genes: (MAOA) or (MAOB)

50. L-Tryptophan:Oxygen 2, 3-Oxidoreductase (Decyclizing), EC 1.13.11.11
   Oxygen + L-Tryptophan → N-Formyl-L-Kynurenine  (cytosol)
   Genes: (IDO2) or (IDO1) or (TDO2)

51. N-Formyl-L-Kynurenine Amidohydrolase, EC 3.5.1.9
   H2O + N-Formyl-L-Kynurenine → H+ + Formate + L-Kynurenine  (cytosol)
   Genes: AFMID

52. Kynureninase, EC 3.7.1.3
   H2O + L-Kynurenine → H+ + L-Alanine + Anthranilate  (cytosol)
   Genes: KYNU

53. Kynurenine 3-Monooxygenase, EC 1.14.13.9
   Oxygen + H+ + NADPH + L-Kynurenine → H2O + NADP+ + 3-Hydroxy-L-Kynurenine  (cytosol)
   Genes: KMO

54. 3-Hydroxy-L-Kynurenine:2-Oxoglutarate Aminotransferase, EC 2.6.1.7
   2-Oxoglutarate + 3-Hydroxy-L-Kynurenine → L-Glutamate + 4-(2-Amino-3-Hydroxyphenyl)-2,4-Dioxobutanoate  (cytosol)
   Genes: (AADAT) or (KYAT1)

55. Spontaneous Reaction, EC 2.7.1.11
   H2O + Xanthurenic Acid ⇌ 4-(2-Amino-3-Hydroxyphenyl)-2,4-Dioxobutanoate  (cytosol)

56. Kynurenine-Oxoglutarate Transaminase, EC 2.6.1.7
   2-Oxoglutarate + L-Kynurenine ⇌ H2O + L-Glutamate + Kynurenic Acid  (cytosol)
   Genes: KYAT1
   Note: IT - removed H[c] on right hand side

57. Kynurenine-Oxoglutarate Transaminase, EC 2.6.1.7
   2-Oxoglutarate + 3-Hydroxy-L-Kynurenine ⇌ H2O + L-Glutamate + Xanthurenic Acid  (cytosol)
   Genes: KYAT1
   Note: IT - removed H[c] on right hand side even though no charged formula for Kegg compound but same as reaction RE1233C

58. RE2594, EC 2.5.1.18
   Xanthurenic Acid ⇌ H+ + Oxoxanthurenate  (cytosol)

59. RE2596
   2-Oxoglutarate + 3-Hydroxykynurenine-O-Beta-D-Glucoside ⇌ H2O + L-Glutamate + Xanthurenate-8-O-Beta-D-Glucoside  (cytosol)

60. 3-Hydroxykynurenamine Decarboxy-Lyase, EC 1.1.1.59
   H+ + 3-Hydroxy-L-Kynurenine → CO2 + 3-Hydroxykynurenamine  (cytosol)
   Genes: DDC
   Note: SAB made up name

61. 3-Hydroxykynurenamine:Oxygen Oxidoreductase (Deaminating) (Flavin-Containing), EC 1.4.3.4
   Oxygen + 3-Hydroxykynurenamine → Hydrogen Peroxide + Ammonium + Quinoline-4,8-Diol  (cytosol)
   Genes: (MAOA) or (MAOB)

62. 3-Hydroxy-L-Kynurenine Hydrolase, EC 3.7.1.3
   H2O + 3-Hydroxy-L-Kynurenine → 3-Hydroxyanthranilate + L-Alanine  (cytosol)
   Genes: KYNU

63. 3-Hydroxyanthranilate 3, 4-Dioxygenase, EC 1.13.11.6
   Oxygen + 3-Hydroxyanthranilate → H+ + Cis,Cis-2-Amino-3-(3-Oxoprop-1-Enyl)But-2-Enedioate  (cytosol)
   Genes: HAAO

64. Picolinic Acid Decarboxylase, EC 4.1.1.45
   H+ + Cis,Cis-2-Amino-3-(3-Oxoprop-1-Enyl)But-2-Enedioate → CO2 + 2-Aminomuconate 6-Semialdehyde  (cytosol)
   Genes: ACMSD

65. 2-Aminomuconate Semialdehyde:NAD+ 6-Oxidoreductase, EC 1.2.1.32
   H2O + NAD+ + 2-Aminomuconate 6-Semialdehyde ⇌ 2 H+ + NADH + 2-Aminomuconate  (cytosol)

66. 2-Aminomuconate Reductase, EC 5.1.99.4
   H2O + H+ + NADPH + 2-Aminomuconate → Ammonium + NADP+ + 2-Oxoadipate  (cytosol)
   Note: not sure about name NCD

67. 2-Oxoadipate Shuttle (Cytosol/Mitochondria)
   2-Oxoglutarate [mitochondrion] + 2-Oxoadipate [cytosol] ⇌ 2-Oxoglutarate [cytosol] + 2-Oxoadipate [mitochondrion]
   Genes: SLC25A21
   Evidence: PMID 11083877
   Note: SAB PMID 11083877

68. L-Kynurenine:2-Oxoglutarate Aminotransferase, EC 2.6.1.7
   2-Oxoglutarate + L-Kynurenine → L-Glutamate + 4-(2-Aminophenyl)-2,4-Dioxobutanoate  (cytosol)
   Genes: (AADAT) or (KYAT1)

69. 4- (2-Aminophenyl)-2, 4-Dioxobutanoate Dehydratase, EC 2.6.1.64
   4-(2-Aminophenyl)-2,4-Dioxobutanoate → H2O + Kynurenic Acid  (cytosol)
   Note: SAB  name is a guess

70. RE0549
   2-Aminomuconate 6-Semialdehyde ⇌ H2O + H+ + Picolinic Acid  (cytosol)

71. Quinolinate Synthase (Eukaryotic)
   Cis,Cis-2-Amino-3-(3-Oxoprop-1-Enyl)But-2-Enedioate → H2O + H+ + Quinolinic Acid  (cytosol)
   Note: SAB mechanism is unclear non-enzymatic

72. Catalase, EC 1.11.1.6
   4 Oxygen + 2 3-Hydroxyanthranilate → 2 Hydrogen Peroxide + 4 H+ + 2 Superoxide + Cinnavalininate  (cytosol)
   Genes: CAT

73. HMR_6720, EC 3.1.3.2
   2 H+ + L-Kynurenine + Uridine-5'-Diphosphate-Glucuronate → Uridine Diphosphate + 3-Hydroxykynurenine-O-Beta-D-Glucoside  (cytosol)

74. RE2442, EC 2.5.1.18
   H+ + NADH + 3-Hydroxykynurenine-O-Beta-D-Glucoside ⇌ Ammonium + NAD+ + 4-(2-Amino-3-Hydroxyphenyl)-4-Oxobutanoic Acid O-Glucoside  (cytosol)

75. Glutathione Transferase, EC 2.5.1.18
   Reduced Glutathione + 3-Hydroxykynurenine-O-Beta-D-Glucoside ⇌ H2O + Glutathionyl-3-Hydroxykynurenine Glucoside  (cytosol)

76. L-Formylkynurenine Hydrolase, EC 3.7.1.3
   H2O + N-Formyl-L-Kynurenine → H+ + L-Alanine + N-Formylanthranilate  (cytosol)
   Genes: KYNU
   Note: SAB changed to L form

77. RE2476
   D-Mannose + L-Tryptophan ⇌ H2O + 1-(1,2,3,4,5-Pentahydroxypent-1-Yl)-1,2,3,4-Tetrahydro-Beta-Carboline-3-Carboxylate  (cytosol)

Subsystem: Tryptophan metabolism